MetaCyc:heme b biosynthesis I (aerobic) in Arabidopsis thaliana
Subsystem of Model Exported from COBRA Toolbox (emilpaulitz/PCM), a genome-scale metabolic model of Arabidopsis thaliana. It holds 4 reactions and 20 genes.

1. protoporphyrinogen-IX:oxygen oxidoreductase, EC 1.3.3.4
   3 O2, oxygen + Protoporphyrinogen_IX -> 3 Hydrogen peroxide + Protoporphyrin  (chloroplast)
   Genes: CFC21_024274 or CFC21_064197 or CFC21_069967 or CFC21_075953

2. protoheme ferro-lyase (protoporphyrin-forming), EC 4.98.1.1
   Protoporphyrin + Fe2+ <-> 2 H+, proton + Heme  (chloroplast)
   Genes: FC1 or FC2

3. uroporphyrinogen III decarboxylase d0, EC 4.1.1.37
   4 H+, proton + Uroporphyrinogen_III -> 4 CO2, carbon dioxide + Coproporphyrinogen_III  (chloroplast)
   Genes: CFC21_035495 or CFC21_041503 or CFC21_047447 or CFC21_052159 or CFC21_057659 or CFC21_061719 or lcl_CM022220.1_prot_KAF7042601.1_1707 or lcl_CM022221.1_prot_KAF7049041.1_2200 or lcl_CM022222.1_prot_KAF7053914.1_2212

4. coproporphyrinogen III oxidase d0, EC 1.3.3.3
   O2, oxygen + 2 H+, proton + Coproporphyrinogen_III -> 2 H2O, water + 2 CO2, carbon dioxide + Protoporphyrinogen_IX  (chloroplast)
   Genes: CFC21_018637 or CFC21_025076 or CFC21_031365 or lcl_CM022215.1_prot_KAF7010691.1_5537 or lcl_CM022216.1_prot_KAF7018024.1_5404

Genes: CFC21_024274, CFC21_064197, CFC21_069967, CFC21_075953, CFC21_035495, CFC21_041503, CFC21_047447, CFC21_052159, CFC21_057659, CFC21_061719, lcl_CM022220.1_prot_KAF7042601.1_1707, lcl_CM022221.1_prot_KAF7049041.1_2200, lcl_CM022222.1_prot_KAF7053914.1_2212, CFC21_018637, CFC21_025076, CFC21_031365, lcl_CM022215.1_prot_KAF7010691.1_5537, lcl_CM022216.1_prot_KAF7018024.1_5404, FC1, FC2